Pathway: Metabolic pathways - Psychrobacter sp. KFRI-CH2-11 (part 3 of 7)
KEGG pathway psyk01100
Organism: Psychrobacter sp. KFRI-CH2-11 (Prokaryotes > Bacteria > other Gammaproteobacteria > Psychrobacter)
Projected from a reference pathway through KEGG orthologs, so not all of it need apply to this organism.

## Coenzyme A biosynthesis, pantothenate => CoA (module M00120, complete in this genome)
Step 4: Pantetheine 4'-phosphate <=> Dephospho-CoA. ATP + Pantetheine 4'-phosphate <=> Diphosphate + Dephospho-CoA (R03035, EC 2.7.7.3). Catalysed by pantetheine-phosphate adenylyltransferase: coaD (AADH33_10995).
Step 5: Dephospho-CoA <=> CoA. ATP + Dephospho-CoA <=> ADP + CoA (R00130, EC 2.7.1.24). Catalysed by dephospho-CoA kinase: coaE (AADH33_12615).

## Biotin biosynthesis, pimeloyl-ACP/CoA => biotin (module M00123, complete in this genome)
Step 1: Pimeloyl-[acyl-carrier protein] <=> 8-Amino-7-oxononanoate. Pimeloyl-[acyl-carrier protein] + L-Alanine <=> 8-Amino-7-oxononanoate + Acyl-carrier protein + CO2 (R10124, EC 2.3.1.47). Catalysed by 8-amino-7-oxononanoate synthase: AADH33_00120.
Step 2: New starting compound: Pimeloyl-CoA <=> 8-Amino-7-oxononanoate. Pimeloyl-CoA + L-Alanine <=> 8-Amino-7-oxononanoate + CoA + CO2 (R03210, EC 2.3.1.47). Catalysed by 8-amino-7-oxononanoate synthase: AADH33_00120.
Step 3: 8-Amino-7-oxononanoate <=> 7,8-Diaminononanoate. S-Adenosyl-L-methionine + 8-Amino-7-oxononanoate <=> S-Adenosyl-4-methylthio-2-oxobutanoate + 7,8-Diaminononanoate (R03231, EC 2.6.1.62). Catalysed by adenosylmethionine---8-amino-7-oxononanoate aminotransferase: bioA (AADH33_10985).
Step 4: 7,8-Diaminononanoate <=> Dethiobiotin. ATP + 7,8-Diaminononanoate + CO2 <=> ADP + Orthophosphate + Dethiobiotin (R03182, EC 6.3.3.3). Catalysed by dethiobiotin synthetase: bioD (AADH33_10980).
Step 5: Dethiobiotin <=> Biotin. Dethiobiotin + Sulfur donor + 2 S-Adenosyl-L-methionine + 2 e- + 2 H+ <=> Biotin + 2 L-Methionine + 2 5'-Deoxyadenosine (R01078, EC 2.8.1.6). Catalysed by biotin synthase: bioB (AADH33_01780).

## Molybdenum cofactor biosynthesis, GTP => molybdenum cofactor (module M00880, complete in this genome)
Step 1: GTP <=> (8S)-3',8-Cyclo-7,8-dihydroguanosine 5'-triphosphate. GTP + S-Adenosyl-L-methionine + Reduced acceptor <=> (8S)-3',8-Cyclo-7,8-dihydroguanosine 5'-triphosphate + 5'-Deoxyadenosine + L-Methionine + Acceptor (R09394, EC 4.1.99.22). Catalysed by GTP 3',8-cyclase: moaA (AADH33_09320).
Step 2: (8S)-3',8-Cyclo-7,8-dihydroguanosine 5'-triphosphate <=> Precursor Z. (8S)-3',8-Cyclo-7,8-dihydroguanosine 5'-triphosphate + H2O <=> Precursor Z + Diphosphate (R11372, EC 4.6.1.17). Catalysed by cyclic pyranopterin monophosphate synthase: moaC (AADH33_09305).
Step 3: Precursor Z <=> Molybdopterin. Precursor Z + 2 Thiocarboxy-[sulfur-carrier protein] <=> Molybdopterin + 2 Sulfur-carrier protein (R09395, EC 2.8.1.12). Catalysed by molybdopterin synthase catalytic subunit: AADH33_09295.
Step 4: Molybdopterin <=> Adenylated molybdopterin. ATP + Molybdopterin <=> Diphosphate + Adenylated molybdopterin (R09726, EC 2.7.7.75). Catalysed by molybdopterin adenylyltransferase: moaB (AADH33_09315).
Step 5: Adenylated molybdopterin <=> Molybdoenzyme molybdenum cofactor. Adenylated molybdopterin + Molybdate <=> Molybdoenzyme molybdenum cofactor + AMP + H2O (R09735, EC 2.10.1.1). Catalysed by molybdopterin molybdotransferase: glp (AADH33_09325).

## Adenine ribonucleotide biosynthesis, IMP => ADP,ATP (module M00049, complete in this genome)
Step 1: IMP <=> N6-(1,2-Dicarboxyethyl)-AMP. GTP + IMP + L-Aspartate <=> GDP + Orthophosphate + N6-(1,2-Dicarboxyethyl)-AMP (R01135, EC 6.3.4.4). Catalysed by adenylosuccinate synthase: AADH33_09405.
Step 2: N6-(1,2-Dicarboxyethyl)-AMP <=> AMP. N6-(1,2-Dicarboxyethyl)-AMP <=> Fumarate + AMP (R01083, EC 4.3.2.2). Catalysed by adenylosuccinate lyase: purB.
Step 3: AMP <=> ADP. ATP + AMP <=> 2 ADP (R00127, EC 2.7.4.3). Catalysed by adenylate kinase: adk (AADH33_03685).
Step 4: ADP <=> ATP. ATP + NDP <=> ADP + Nucleoside triphosphate (R00331, EC 2.7.4.6). Catalysed by nucleoside-diphosphate kinase: ndk.

## CMP-KDO biosynthesis, ribulose-5P => CMP-KDO (module M00063, complete in this genome)
Step 1: D-Ribulose 5-phosphate <=> D-Arabinose 5-phosphate. D-Arabinose 5-phosphate <=> D-Ribulose 5-phosphate (R01530, EC 5.3.1.13). Catalysed by arabinose-5-phosphate isomerase: AADH33_07605.
Step 2: D-Arabinose 5-phosphate <=> 3-Deoxy-D-manno-octulosonate 8-phosphate. 3-Deoxy-D-manno-octulosonate 8-phosphate + Orthophosphate <=> Phosphoenolpyruvate + D-Arabinose 5-phosphate + H2O (R03254, EC 2.5.1.55). Catalysed by 2-dehydro-3-deoxyphosphooctonate aldolase (KDO 8-P synthase): kdsA (AADH33_03155).
Step 3: 3-Deoxy-D-manno-octulosonate 8-phosphate <=> 3-Deoxy-D-manno-octulosonate. 3-Deoxy-D-manno-octulosonate 8-phosphate + H2O <=> 3-Deoxy-D-manno-octulosonate + Orthophosphate (R03350, EC 3.1.3.45). Catalysed by 3-deoxy-D-manno-octulosonate 8-phosphate phosphatase (KDO 8-P phosphatase): AADH33_07600.
Step 4: 3-Deoxy-D-manno-octulosonate <=> CMP-3-deoxy-D-manno-octulosonate. CTP + 3-Deoxy-D-manno-octulosonate <=> Diphosphate + CMP-3-deoxy-D-manno-octulosonate (R03351, EC 2.7.7.38). Catalysed by 3-deoxy-manno-octulosonate cytidylyltransferase (CMP-KDO synthetase): kdsB (AADH33_05500).

## Histidine degradation, histidine => N-formiminoglutamate => glutamate (module M00045, complete in this genome)
Step 1: L-Histidine <=> Urocanate. L-Histidine <=> Urocanate + Ammonia (R01168, EC 4.3.1.3). Catalysed by histidine ammonia-lyase: hutH (AADH33_02940).
Step 2: Urocanate <=> 4-Imidazolone-5-propanoate. 4-Imidazolone-5-propanoate <=> Urocanate + H2O (R02914, EC 4.2.1.49). Catalysed by urocanate hydratase: hutU (AADH33_02950).
Step 3: 4-Imidazolone-5-propanoate <=> N-Formimino-L-glutamate. 4-Imidazolone-5-propanoate + H2O <=> N-Formimino-L-glutamate (R02288, EC 3.5.2.7). Catalysed by imidazolonepropionase: hutI (AADH33_02930).
Step 4: N-Formimino-L-glutamate <=> N-Formyl-L-glutamate. Reaction R02286. No gene is listed for this step.
Step 5: N-Formyl-L-glutamate <=> L-Glutamate. Reaction R00525. No gene is listed for this step.
Alternative to steps 4-5: N-Formimino-L-glutamate <=> L-Glutamate. N-Formimino-L-glutamate + H2O <=> L-Glutamate + Formamide (R02285, EC 3.5.3.8). Catalysed by formiminoglutamase: hutG (AADH33_02935).

## Glycine cleavage system (module M00621, complete in this genome)
Step 1: Glycine + Lipoylprotein <=> [Protein]-S8-aminomethyldihydrolipoyllysine + CO2 (R03425, EC 1.4.4.2). Catalysed by glycine cleavage system P protein (glycine dehydrogenase): gcvP (AADH33_08650).
Step 2: [Protein]-S8-aminomethyldihydrolipoyllysine + Tetrahydrofolate <=> Dihydrolipoylprotein + 5,10-Methylenetetrahydrofolate + Ammonia (R04125, EC 2.1.2.10). Catalysed by glycine cleavage system T protein (aminomethyltransferase): gcvT (AADH33_08635).
Step 3: Dihydrolipoylprotein <=> Lipoylprotein. Dihydrolipoylprotein + NAD+ <=> Lipoylprotein + NADH + H+ (R03815, EC 1.8.1.4). Catalysed by dihydrolipoyl dehydrogenase: AADH33_08795, lpdA.
Step 4: From the substrate of step 2: Glycine + Tetrahydrofolate <=> Ammonia + 5,10-Methylenetetrahydrofolate. Glycine + Tetrahydrofolate + NAD+ <=> 5,10-Methylenetetrahydrofolate + Ammonia + CO2 + NADH + H+ (R01221, EC 1.4.1.27). Catalysed by glycine cleavage system P protein (glycine dehydrogenase): gcvP; dihydrolipoyl dehydrogenase: AADH33_08795, lpdA; glycine cleavage system T protein (aminomethyltransferase): gcvT; glycine cleavage system H protein: gcvH (AADH33_08640).

## Leucine biosynthesis, 2-oxoisovalerate => 2-oxoisocaproate (module M00432, complete in this genome)
Step 1: 3-Methyl-2-oxobutanoic acid + Acetyl-CoA <=> alpha-Isopropylmalate. alpha-Isopropylmalate + CoA <=> Acetyl-CoA + 3-Methyl-2-oxobutanoic acid + H2O (R01213, EC 2.3.3.13). Catalysed by 2-isopropylmalate synthase: leuA (AADH33_05995).
Step 2: alpha-Isopropylmalate => (2R,3S)-3-Isopropylmalate. alpha-Isopropylmalate <=> 2-Isopropylmaleate + H2O (R03968, EC 4.2.1.33). Catalysed by 3-isopropylmalate/(R)-2-methylmalate dehydratase large subunit: leuC (AADH33_04795); 3-isopropylmalate/(R)-2-methylmalate dehydratase small subunit: leuD (AADH33_04800). Then: (2R,3S)-3-Isopropylmalate <=> 2-Isopropylmaleate + H2O (R04001, EC 4.2.1.33). Catalysed by 3-isopropylmalate/(R)-2-methylmalate dehydratase large subunit: leuC; 3-isopropylmalate/(R)-2-methylmalate dehydratase small subunit: leuD.
Step 3: (2R,3S)-3-Isopropylmalate <=> 4-Methyl-2-oxopentanoate. (2R,3S)-3-Isopropylmalate + NAD+ <=> (2S)-2-Isopropyl-3-oxosuccinate + NADH + H+ (R04426, EC 1.1.1.85). Catalysed by 3-isopropylmalate dehydrogenase: leuB (AADH33_04810). Then: 4-Methyl-2-oxopentanoate + CO2 <=> (2S)-2-Isopropyl-3-oxosuccinate (R01652). Non-enzymatic.

## Lipoic acid biosynthesis, plants and bacteria, octanoyl-ACP => dihydrolipoyl-E2/H (module M00881, complete in this genome)
Step 1: Octanoyl-[acp] <=> [Lipoyl-carrier protein E2]-N6-octanoyl-L-lysine. Octanoyl-[acp] + Lipoyl-carrier protein E2 <=> [Lipoyl-carrier protein E2]-N6-octanoyl-L-lysine + Acyl-carrier protein (R12427, EC 2.3.1.181). Catalysed by lipoyl(octanoyl) transferase: lipB (AADH33_05595).
Step 2: [Lipoyl-carrier protein E2]-N6-octanoyl-L-lysine <=> Enzyme N6-(dihydrolipoyl)lysine. [Lipoyl-carrier protein E2]-N6-octanoyl-L-lysine + [Fe-S] cluster scaffold protein carrying a [4Fe-4S]2+ cluster + 2 S-Adenosyl-L-methionine + 2 Reduced [2Fe-2S] ferredoxin + 8 H+ <=> Enzyme N6-(dihydrolipoyl)lysine + [Fe-S] cluster scaffold protein + 2 Hydrogen sulfide + 4 Fe2+ + 2 L-Methionine + 2 5'-Deoxyadenosine + 2 Oxidized [2Fe-2S] ferredoxin (R12423, EC 2.8.1.8). Catalysed by lipoyl synthase: lipA (AADH33_08910).
Step 3: From the substrate of step 1: Octanoyl-[acp] <=> [Glycine cleavage system H]-N6-octanoyl-L-lysine. Octanoyl-[acp] + Glycine cleavage system H <=> [Glycine cleavage system H]-N6-octanoyl-L-lysine + Acyl-carrier protein (R12428, EC 2.3.1.181). Catalysed by lipoyl(octanoyl) transferase: lipB.
Step 4: [Glycine cleavage system H]-N6-octanoyl-L-lysine <=> Dihydrolipoylprotein. [Glycine cleavage system H]-N6-octanoyl-L-lysine + [Fe-S] cluster scaffold protein carrying a [4Fe-4S]2+ cluster + 2 S-Adenosyl-L-methionine + 2 Reduced [2Fe-2S] ferredoxin + 8 H+ <=> Dihydrolipoylprotein + [Fe-S] cluster scaffold protein + 2 Hydrogen sulfide + 4 Fe2+ + 2 L-Methionine + 2 5'-Deoxyadenosine + 2 Oxidized [2Fe-2S] ferredoxin (R12424, EC 2.8.1.8). Catalysed by lipoyl synthase: lipA.

## UDP-MurNAc biosynthesis, anhMurNAc => UDP-MurNAc (module M00996, complete in this genome)
Step 1: 1,6-Anhydro-N-acetyl-beta-muramate <=> N-Acetylmuramic acid 6-phosphate. ATP + 1,6-Anhydro-N-acetyl-beta-muramate + H2O <=> ADP + N-Acetylmuramic acid 6-phosphate (R12755, EC 2.7.1.170). Catalysed by anhydro-N-acetylmuramic acid kinase: AADH33_01170.
Step 2: N-Acetylmuramic acid 6-phosphate <=> N-Acetylmuramate. N-Acetylmuramic acid 6-phosphate + H2O <=> N-Acetylmuramate + Orthophosphate (R11785, EC 3.1.3.105). Catalysed by N-acetyl-D-muramate 6-phosphate phosphatase: AADH33_12215.
Step 3: N-Acetylmuramate <=> N-Acetylmuramic acid alpha-1-phosphate. N-Acetylmuramate + ATP <=> N-Acetylmuramic acid alpha-1-phosphate + ADP (R11024, EC 2.7.1.221). Catalysed by N-acetylmuramate 1-kinase: AADH33_03970.
Step 4: N-Acetylmuramic acid alpha-1-phosphate <=> UDP-N-acetylmuramate. N-Acetylmuramic acid alpha-1-phosphate + UTP <=> UDP-N-acetylmuramate + Diphosphate (R11025, EC 2.7.7.99). Catalysed by N-acetyl-alpha-D-muramate 1-phosphate uridylyltransferase: murU (AADH33_03975).

## Serine biosynthesis, glycerate-3P => serine (module M00020, complete in this genome)
Step 1: 3-Phospho-D-glycerate <=> 3-Phosphonooxypyruvate. 3-Phospho-D-glycerate + NAD+ <=> 3-Phosphonooxypyruvate + NADH + H+ (R01513, EC 1.1.1.95). Catalysed by D-3-phosphoglycerate dehydrogenase / 2-oxoglutarate reductase: serA (AADH33_10725).
Step 2: 3-Phosphonooxypyruvate <=> O-Phospho-L-serine. O-Phospho-L-serine + 2-Oxoglutarate <=> 3-Phosphonooxypyruvate + L-Glutamate (R04173, EC 2.6.1.52). Catalysed by phosphoserine aminotransferase: serC (AADH33_07215).
Step 3: O-Phospho-L-serine <=> L-Serine. O-Phospho-L-serine + H2O <=> L-Serine + Orthophosphate (R00582, EC 3.1.3.3). Catalysed by phosphoserine phosphatase: serB (AADH33_01800).

## Phenylalanine biosynthesis, chorismate => phenylpyruvate => phenylalanine (module M00024, complete in this genome)
Step 1: Chorismate <=> Prephenate (R01715, EC 5.4.99.5). Catalysed by chorismate mutase / prephenate dehydratase: pheA (AADH33_06220).
Step 2: Prephenate <=> Phenylpyruvate. Prephenate <=> Phenylpyruvate + H2O + CO2 (R01373, EC 4.2.1.51). Catalysed by chorismate mutase / prephenate dehydratase: pheA.
Step 3: Phenylpyruvate <=> L-Phenylalanine. L-Phenylalanine + 2-Oxoglutarate <=> Phenylpyruvate + L-Glutamate (R00694, EC 2.6.1.1, 2.6.1.57, 2.6.1.9). Catalysed by aspartate aminotransferase: AADH33_09035; histidinol-phosphate aminotransferase: hisC, AADH33_09010; aromatic-amino-acid transaminase: AADH33_08285.

## Tyrosine biosynthesis, chorismate => arogenate => tyrosine (module M00040, complete in this genome)
Step 1: Chorismate <=> Prephenate. Reaction R01715 (pheA), as in step 1 of module M00024.
Step 2: Prephenate <=> L-Arogenate. Oxaloacetate + L-Arogenate <=> L-Aspartate + Prephenate (R01731, EC 2.6.1.57). Catalysed by aromatic-amino-acid transaminase: AADH33_08285.
Step 3: L-Arogenate <=> L-Tyrosine. L-Arogenate + NAD+ <=> L-Tyrosine + CO2 + NADH + H+ (R00732, EC 1.3.1.43). Catalysed by cyclohexadieny/prephenate dehydrogenase / 3-phosphoshikimate 1-carboxyvinyltransferase: AADH33_06230.

## Proline biosynthesis, glutamate => proline (module M00015, complete in this genome)
Step 1: L-Glutamate <=> L-Glutamyl 5-phosphate. ATP + L-Glutamate <=> ADP + L-Glutamyl 5-phosphate (R00239, EC 2.7.2.11). Catalysed by glutamate 5-kinase: proB (AADH33_04045).
Step 2: L-Glutamyl 5-phosphate <=> L-Glutamate 5-semialdehyde. L-Glutamate 5-semialdehyde + Orthophosphate + NADP+ <=> L-Glutamyl 5-phosphate + NADPH + H+ (R03313, EC 1.2.1.41). Catalysed by glutamate-5-semialdehyde dehydrogenase: AADH33_11175.
Step 3: L-Glutamate 5-semialdehyde <=> (S)-1-Pyrroline-5-carboxylate. L-Glutamate 5-semialdehyde <=> (S)-1-Pyrroline-5-carboxylate + H2O (R03314). Non-enzymatic.
Step 4: (S)-1-Pyrroline-5-carboxylate <=> L-Proline. L-Proline + NADP+ <=> (S)-1-Pyrroline-5-carboxylate + NADPH + H+ (R01251, EC 1.5.1.2). Catalysed by pyrroline-5-carboxylate reductase: proC (AADH33_11990).

## Betaine biosynthesis, choline => betaine (module M00555, complete in this genome)
Step 1: Choline <=> Betaine aldehyde. Choline + Acceptor <=> Betaine aldehyde + Reduced acceptor (R01025, EC 1.1.99.1). Catalysed by choline dehydrogenase: betA (AADH33_03360).
Step 2: Betaine aldehyde <=> Betaine. Betaine aldehyde + NAD+ + H2O <=> Betaine + NADH + 2 H+ (R02565, EC 1.2.1.8). Catalysed by betaine-aldehyde dehydrogenase: betB (AADH33_03355), AADH33_07965. Alternatively: Betaine aldehyde + NADP+ + H2O <=> Betaine + NADPH + 2 H+ (R02566, EC 1.2.1.8). Catalysed by betaine-aldehyde dehydrogenase: betB, AADH33_07965.

## Phosphatidylethanolamine (PE) biosynthesis, PA => PS => PE (module M00093, complete in this genome)
Step 1: Phosphatidate <=> CDP-diacylglycerol. CTP + Phosphatidate <=> Diphosphate + CDP-diacylglycerol (R01799, EC 2.7.7.41). Catalysed by phosphatidate cytidylyltransferase: AADH33_09140, AADH33_09570.
Step 2: CDP-diacylglycerol <=> Phosphatidylserine. CDP-diacylglycerol + L-Serine <=> CMP + Phosphatidylserine (R01800, EC 2.7.8.8). Catalysed by CDP-diacylglycerol---serine O-phosphatidyltransferase: pssA (AADH33_09835).
Step 3: Phosphatidylserine <=> Phosphatidylethanolamine. Phosphatidylserine <=> Phosphatidylethanolamine + CO2 (R02055, EC 4.1.1.65). Catalysed by phosphatidylserine decarboxylase: asd (AADH33_01435).

## Arginine biosynthesis, ornithine => arginine (module M00844, complete in this genome)
Step 1: Carbamoyl phosphate + L-Ornithine <=> L-Citrulline. Carbamoyl phosphate + L-Ornithine <=> Orthophosphate + L-Citrulline (R01398, EC 2.1.3.3). Catalysed by ornithine carbamoyltransferase: argF (AADH33_07435).
Step 2: L-Citrulline + L-Aspartate <=> N-(L-Arginino)succinate. ATP + L-Citrulline + L-Aspartate <=> AMP + Diphosphate + N-(L-Arginino)succinate (R01954, EC 6.3.4.5). Catalysed by argininosuccinate synthase: AADH33_03210.
Step 3: N-(L-Arginino)succinate <=> L-Arginine + Fumarate. N-(L-Arginino)succinate <=> Fumarate + L-Arginine (R01086, EC 4.3.2.1). Catalysed by argininosuccinate lyase: argH (AADH33_12430).

## Glutathione biosynthesis, glutamate => glutathione (module M00118, complete in this genome)
Step 1: L-Glutamate <=> gamma-L-Glutamyl-L-cysteine. ATP + L-Glutamate + L-Cysteine <=> ADP + Orthophosphate + gamma-L-Glutamyl-L-cysteine (R00894, EC 6.3.2.2). Catalysed by glutamate---cysteine ligase: gshA (AADH33_12740).
Step 2: gamma-L-Glutamyl-L-cysteine <=> Glutathione. ATP + gamma-L-Glutamyl-L-cysteine + Glycine <=> ADP + Orthophosphate + Glutathione (R00497, EC 6.3.2.3). Catalysed by glutathione synthase: gshB (AADH33_02395).

## Phosphate acetyltransferase-acetate kinase pathway, acetyl-CoA => acetate (module M00579, complete in this genome)
Step 1: Acetyl-CoA <=> Acetyl phosphate. Acetyl-CoA + Orthophosphate <=> CoA + Acetyl phosphate (R00230, EC 2.3.1.8). Catalysed by phosphate acetyltransferase: pta (AADH33_11750).
Step 2: Acetyl phosphate <=> Acetate. ATP + Acetate <=> ADP + Acetyl phosphate (R00315, EC 2.7.2.1). Catalysed by acetate kinase: AADH33_11745.

## Proline degradation, proline => glutamate (module M00970, complete in this genome)
Step 1: L-Proline <=> (S)-1-Pyrroline-5-carboxylate. L-Proline + Quinone <=> (S)-1-Pyrroline-5-carboxylate + Hydroquinone (R01253, EC 1.5.5.2). Catalysed by RHH-type transcriptional regulator, proline utilization regulon repressor / proline dehydrogenase / delta 1-pyrroline-5-carboxylate dehydrogenase: putA (AADH33_05885).
Step 2: (S)-1-Pyrroline-5-carboxylate <=> L-Glutamate 5-semialdehyde. L-Glutamate 5-semialdehyde <=> (S)-1-Pyrroline-5-carboxylate + H2O (R03314). Non-enzymatic.
Step 3: L-Glutamate 5-semialdehyde <=> L-Glutamate. L-Glutamate 5-semialdehyde + NADP+ + H2O <=> L-Glutamate + NADPH + H+ (R13148, EC 1.2.1.88). Catalysed by RHH-type transcriptional regulator, proline utilization regulon repressor / proline dehydrogenase / delta 1-pyrroline-5-carboxylate dehydrogenase: putA.

## UDP-Galf biosynthesis, UDP-Glc => UDP-Galf (module M01004, complete in this genome)
Step 1: UDP-glucose <=> UDP-alpha-D-galactose (R00291, EC 5.1.3.2). Catalysed by UDP-glucose 4-epimerase: galE (AADH33_12320).
Step 2: UDP-alpha-D-galactose <=> UDP-alpha-D-galactofuranose (R00505, EC 5.4.99.9). Catalysed by UDP-galactopyranose mutase: glf (AADH33_12305).

## Reductive pentose phosphate cycle (Calvin cycle) (module M00165, partly present)
Step 1: CO2 + D-Ribulose 1,5-bisphosphate <=> 3-Phospho-D-glycerate. Reaction R00024. No gene is listed for this step.
Step 2: 3-Phospho-D-glycerate <=> 3-Phospho-D-glyceroyl phosphate. ATP + 3-Phospho-D-glycerate <=> ADP + 3-Phospho-D-glyceroyl phosphate (R01512, EC 2.7.2.3). Catalysed by phosphoglycerate kinase: AADH33_03800.
Step 3: 3-Phospho-D-glyceroyl phosphate <=> D-Glyceraldehyde 3-phosphate. D-Glyceraldehyde 3-phosphate + Orthophosphate + NAD+ <=> 3-Phospho-D-glyceroyl phosphate + NADH + H+ (R01061, EC 1.2.1.12). Catalysed by glyceraldehyde 3-phosphate dehydrogenase (phosphorylating): AADH33_03320, AADH33_04035.
Step 4: D-Glyceraldehyde 3-phosphate <=> Glycerone phosphate (R01015, EC 5.3.1.1). Catalysed by triosephosphate isomerase (TIM): tpiA (AADH33_12595).
Step 5: D-Glyceraldehyde 3-phosphate + Glycerone phosphate <=> D-Fructose 1,6-bisphosphate. D-Fructose 1,6-bisphosphate <=> Glycerone phosphate + D-Glyceraldehyde 3-phosphate (R01068, EC 4.1.2.13). Catalysed by fructose-bisphosphate aldolase, class I: AADH33_12470; fructose-bisphosphate aldolase, class II: fba (AADH33_03810).
Step 6: D-Fructose 1,6-bisphosphate <=> D-Fructose 6-phosphate. D-Fructose 1,6-bisphosphate + H2O <=> D-Fructose 6-phosphate + Orthophosphate (R00762, EC 3.1.3.11). Catalysed by fructose-1,6-bisphosphatase I: AADH33_09950.
Step 7: D-Fructose 6-phosphate + D-Glyceraldehyde 3-phosphate <=> D-Erythrose 4-phosphate + D-Xylulose 5-phosphate. Reaction R01067 (tkt), as in step 1 of module M00007.
Step 8: D-Erythrose 4-phosphate + Glycerone phosphate <=> Sedoheptulose 1,7-bisphosphate. Sedoheptulose 1,7-bisphosphate <=> Glycerone phosphate + D-Erythrose 4-phosphate (R01829, EC 4.1.2.13). Catalysed by fructose-bisphosphate aldolase, class I: AADH33_12470; fructose-bisphosphate aldolase, class II: fba.
Step 9: From the product of step 7: D-Erythrose 4-phosphate + D-Fructose 6-phosphate <=> Sedoheptulose 7-phosphate + D-Glyceraldehyde 3-phosphate. Reaction R08575 (AADH33_06215), as in step 2 of module M00007.
Step 10: From the product of step 8: Sedoheptulose 1,7-bisphosphate <=> Sedoheptulose 7-phosphate. Reaction R01845. No gene is listed for this step.
Step 11: Sedoheptulose 7-phosphate + D-Glyceraldehyde 3-phosphate <=> D-Ribose 5-phosphate + D-Xylulose 5-phosphate. Reaction R01641 (tkt), as in step 3 of module M00007.
Step 12: D-Ribose 5-phosphate <=> D-Ribulose 5-phosphate. Reaction R01056 (rpiA), as in step 5 of module M00007.
Step 13: From the product of step 11: D-Xylulose 5-phosphate <=> D-Ribulose 5-phosphate. Reaction R01529 (rpe), as in step 4 of module M00007.
Step 14: D-Ribulose 5-phosphate <=> D-Ribulose 1,5-bisphosphate. Reaction R01523. No gene is listed for this step.

## KDO2-lipid A biosynthesis, Raetz pathway, LpxL-LpxM type (module M00060, partly present)
Step 1: UDP-N-acetyl-alpha-D-glucosamine <=> UDP-3-O-(3-hydroxytetradecanoyl)-N-acetylglucosamine. (3R)-3-Hydroxytetradecanoyl-[acyl-carrier protein] + UDP-N-acetyl-alpha-D-glucosamine <=> Acyl-carrier protein + UDP-3-O-(3-hydroxytetradecanoyl)-N-acetylglucosamine (R04567, EC 2.3.1.129). Catalysed by UDP-N-acetylglucosamine acyltransferase: lpxA (AADH33_09110).
Step 2: UDP-3-O-(3-hydroxytetradecanoyl)-N-acetylglucosamine <=> UDP-3-O-(3-hydroxytetradecanoyl)-D-glucosamine. UDP-3-O-(3-hydroxytetradecanoyl)-N-acetylglucosamine + H2O <=> UDP-3-O-(3-hydroxytetradecanoyl)-D-glucosamine + Acetate (R04587, EC 3.5.1.108). Catalysed by UDP-3-O-[3-hydroxymyristoyl] N-acetylglucosamine deacetylase: lpxC (AADH33_02430).
Step 3: UDP-3-O-(3-hydroxytetradecanoyl)-D-glucosamine <=> UDP-2,3-bis(3-hydroxytetradecanoyl)glucosamine. UDP-3-O-(3-hydroxytetradecanoyl)-D-glucosamine + (3R)-3-Hydroxytetradecanoyl-[acyl-carrier protein] <=> UDP-2,3-bis(3-hydroxytetradecanoyl)glucosamine + Acyl-carrier protein (R04550, EC 2.3.1.191). Catalysed by UDP-3-O-[3-hydroxymyristoyl] glucosamine N-acyltransferase: lpxD (AADH33_09120).
Step 4: UDP-2,3-bis(3-hydroxytetradecanoyl)glucosamine <=> Lipid X. UDP-2,3-bis(3-hydroxytetradecanoyl)glucosamine + H2O <=> UMP + Lipid X (R04549, EC 3.6.1.54). Catalysed by UDP-2,3-diacylglucosamine hydrolase: AADH33_03715.
Step 5: UDP-2,3-bis(3-hydroxytetradecanoyl)glucosamine + Lipid X <=> Lipid A disaccharide. UDP-2,3-bis(3-hydroxytetradecanoyl)glucosamine + Lipid X <=> UDP + Lipid A disaccharide (R04606, EC 2.4.1.182). Catalysed by lipid-A-disaccharide synthase: lpxB (AADH33_07660).
Step 6: Lipid A disaccharide <=> 2,3,2'3'-Tetrakis(3-hydroxytetradecanoyl)-D-glucosaminyl-1,6-beta-D-glucosamine 1,4'-bisphosphate. ATP + Lipid A disaccharide <=> ADP + 2,3,2'3'-Tetrakis(3-hydroxytetradecanoyl)-D-glucosaminyl-1,6-beta-D-glucosamine 1,4'-bisphosphate (R04657, EC 2.7.1.130). Catalysed by tetraacyldisaccharide 4'-kinase: lpxK (AADH33_05495).
Step 7: 2,3,2'3'-Tetrakis(3-hydroxytetradecanoyl)-D-glucosaminyl-1,6-beta-D-glucosamine 1,4'-bisphosphate <=> 3-Deoxy-D-manno-octulosonyl-lipid IV(A). 2,3,2'3'-Tetrakis(3-hydroxytetradecanoyl)-D-glucosaminyl-1,6-beta-D-glucosamine 1,4'-bisphosphate + CMP-3-deoxy-D-manno-octulosonate <=> 3-Deoxy-D-manno-octulosonyl-lipid IV(A) + CMP (R04658, EC 2.4.99.12). Catalysed by 3-deoxy-D-manno-octulosonic-acid transferase: AADH33_09255.
Step 8: 3-Deoxy-D-manno-octulosonyl-lipid IV(A) <=> KDO2-lipid IVA. 3-Deoxy-D-manno-octulosonyl-lipid IV(A) + CMP-3-deoxy-D-manno-octulosonate <=> KDO2-lipid IVA + CMP (R05074, EC 2.4.99.13). Catalysed by 3-deoxy-D-manno-octulosonic-acid transferase: AADH33_09255.
Step 9: KDO2-lipid IVA <=> Lauroyl-KDO2-lipid IV(A). Dodecanoyl-[acyl-carrier protein] + KDO2-lipid IVA <=> Lauroyl-KDO2-lipid IV(A) + Acyl-carrier protein (R05146, EC 2.3.1.241). Catalysed by Kdo2-lipid IVA lauroyltransferase/acyltransferase: AADH33_03635, AADH33_06095.
Step 10: Lauroyl-KDO2-lipid IV(A) <=> KDO2-lipid A. Reaction R05075. No gene is listed for this step.

## Methionine biosynthesis, aspartate => homoserine => methionine (module M00017, partly present)
Step 1: L-Aspartate <=> 4-Phospho-L-aspartate. Reaction R00480 (AADH33_04270), as in step 1 of module M00016.
Step 2: 4-Phospho-L-aspartate <=> L-Aspartate 4-semialdehyde. Reaction R02291 (asd), as in step 2 of module M00016.
Step 3: L-Aspartate 4-semialdehyde <=> L-Homoserine. Reaction R01773 (AADH33_11410), as in step 3 of module M00018. Alternatively: Reaction R01775 (AADH33_11410), as in step 3 of module M00018.
Step 4: L-Homoserine <=> O-Succinyl-L-homoserine. Succinyl-CoA + L-Homoserine <=> CoA + O-Succinyl-L-homoserine (R01777, EC 2.3.1.46). Catalysed by homoserine O-acetyltransferase/O-succinyltransferase: AADH33_10705.
Step 5: O-Succinyl-L-homoserine <=> L-Cystathionine. Reaction R03260. No gene is listed for this step.
Step 6: From the product of step 3: L-Homoserine <=> O-Phospho-L-homoserine. Reaction R01771 (AADH33_00630), as in step 4 of module M00018.
Step 7: O-Phospho-L-homoserine <=> L-Cystathionine. Reaction R13363. No gene is listed for this step.
Step 8: L-Cystathionine <=> L-Homocysteine. L-Cystathionine + H2O <=> L-Homocysteine + Ammonia + Pyruvate (R01286, EC 4.4.1.13). Catalysed by cysteine-S-conjugate beta-lyase: AADH33_12935.
Step 9: L-Homocysteine <=> L-Methionine. 5-Methyltetrahydrofolate + L-Homocysteine <=> Tetrahydrofolate + L-Methionine (R00946, EC 2.1.1.13). Catalysed by 5-methyltetrahydrofolate--homocysteine methyltransferase: metH (AADH33_10460). Alternatively: 5-Methyltetrahydropteroyltri-L-glutamate + L-Homocysteine <=> Tetrahydropteroyltri-L-glutamate + L-Methionine (R04405, EC 2.1.1.14). Catalysed by 5-methyltetrahydropteroyltriglutamate--homocysteine methyltransferase: AADH33_00580.

## Reductive citrate cycle (Arnon-Buchanan cycle) (module M00173, partly present)
Step 1: Acetyl-CoA <=> Pyruvate. Reaction R01196 or R10866. No gene is listed for this step.
Step 2: Pyruvate <=> Phosphoenolpyruvate. ATP + Pyruvate + H2O <=> AMP + Phosphoenolpyruvate + Orthophosphate (R00199, EC 2.7.9.2). Catalysed by pyruvate, water dikinase: ppsA (AADH33_05345).
Step 3: Phosphoenolpyruvate <=> Oxaloacetate. Orthophosphate + Oxaloacetate <=> H2O + Phosphoenolpyruvate + CO2 (R00345, EC 4.1.1.31). Catalysed by phosphoenolpyruvate carboxylase: ppc (AADH33_09790).
Step 4: Oxaloacetate <=> (S)-Malate. Reaction R00342 (AADH33_02340), as in step 10 of module M00009.
Step 5: (S)-Malate <=> Fumarate. Reaction R01082 (fumC), as in step 9 of module M00009.
Step 6: Fumarate <=> Succinate. Reaction R02164 (sdhA, AADH33_12350, sdhC, sdhD), as in step 8 of module M00009.
Step 7: Succinate <=> Succinyl-CoA. Reaction R00405 (sucD, sucC), as in step 7 of module M00009.
Step 8: Succinyl-CoA <=> 2-Oxoglutarate. Reaction R01197. No gene is listed for this step.
Step 9: 2-Oxoglutarate <=> Isocitrate. Reaction R00267 (AADH33_11215, icd), as in step 3 of module M00009.
Step 10: Isocitrate <=> cis-Aconitate. Reaction R01900 (acnB, acnA), as in step 2 of module M00009.
Step 11: cis-Aconitate <=> Citrate. Reaction R01325 (acnB, acnA), as in step 2 of module M00009.
Step 12: Citrate <=> (3S)-Citryl-CoA. Reaction R01322. No gene is listed for this step.
Step 13: (3S)-Citryl-CoA <=> Oxaloacetate + Acetyl-CoA. Reaction R00354. No gene is listed for this step.

## Pimeloyl-ACP biosynthesis, BioC-BioH pathway, malonyl-ACP => pimeloyl-ACP (module M00572, partly present)
Step 1: Malonyl-[acyl-carrier protein] <=> Malonyl-[acp] methyl ester. S-Adenosyl-L-methionine + Malonyl-[acyl-carrier protein] <=> S-Adenosyl-L-homocysteine + Malonyl-[acp] methyl ester (R09543, EC 2.1.1.197). Catalysed by malonyl-CoA O-methyltransferase: AADH33_00115.
Step 2: Malonyl-[acp] methyl ester <=> 3-Ketoglutaryl-[acp] methyl ester. Malonyl-[acp] methyl ester + Malonyl-[acyl-carrier protein] <=> 3-Ketoglutaryl-[acp] methyl ester + CO2 + Acyl-carrier protein (R10115, EC 2.3.1.179, 2.3.1.41). Catalysed by 3-oxoacyl-[acyl-carrier-protein] synthase I: AADH33_01575; 3-oxoacyl-[acyl-carrier-protein] synthase II: fabF.
Step 3: 3-Ketoglutaryl-[acp] methyl ester <=> 3-Hydroxyglutaryl-[acp] methyl ester. 3-Ketoglutaryl-[acp] methyl ester + NADPH + H+ <=> 3-Hydroxyglutaryl-[acp] methyl ester + NADP+ (R10116, EC 1.1.1.100). Catalysed by 3-oxoacyl-[acyl-carrier protein] reductase: AADH33_05525, fabG.
Step 4: 3-Hydroxyglutaryl-[acp] methyl ester <=> Enoylglutaryl-[acp] methyl ester. 3-Hydroxyglutaryl-[acp] methyl ester <=> Enoylglutaryl-[acp] methyl ester + H2O (R10117, EC 4.2.1.59). Catalysed by 3-hydroxyacyl-[acyl-carrier-protein] dehydratase: fabZ.
Step 5: Enoylglutaryl-[acp] methyl ester <=> Glutaryl-[acp] methyl ester. Enoylglutaryl-[acp] methyl ester + NADPH + H+ <=> Glutaryl-[acp] methyl ester + NADP+ (R10118, EC 1.3.1.10). Catalysed by enoyl-[acyl-carrier protein] reductase I: AADH33_07165.
Step 6: Glutaryl-[acp] methyl ester <=> 3-Ketopimeloyl-[acp] methyl ester. Glutaryl-[acp] methyl ester + Malonyl-[acyl-carrier protein] <=> 3-Ketopimeloyl-[acp] methyl ester + CO2 + Acyl-carrier protein (R10119, EC 2.3.1.179, 2.3.1.41). Catalysed by 3-oxoacyl-[acyl-carrier-protein] synthase I: AADH33_01575; 3-oxoacyl-[acyl-carrier-protein] synthase II: fabF.
Step 7: 3-Ketopimeloyl-[acp] methyl ester <=> 3-Hydroxypimeloyl-[acp] methyl ester. 3-Ketopimeloyl-[acp] methyl ester + NADPH + H+ <=> 3-Hydroxypimeloyl-[acp] methyl ester + NADP+ (R10120, EC 1.1.1.100). Catalysed by 3-oxoacyl-[acyl-carrier protein] reductase: AADH33_05525, fabG.
Step 8: 3-Hydroxypimeloyl-[acp] methyl ester <=> Enoylpimeloyl-[acp] methyl ester. 3-Hydroxypimeloyl-[acp] methyl ester <=> Enoylpimeloyl-[acp] methyl ester + H2O (R10121, EC 4.2.1.59). Catalysed by 3-hydroxyacyl-[acyl-carrier-protein] dehydratase: fabZ.
Step 9: Enoylpimeloyl-[acp] methyl ester <=> Pimeloyl-[acyl-carrier protein] methyl ester. Enoylpimeloyl-[acp] methyl ester + NADPH + H+ <=> Pimeloyl-[acyl-carrier protein] methyl ester + NADP+ (R10122, EC 1.3.1.10). Catalysed by enoyl-[acyl-carrier protein] reductase I: AADH33_07165.
Step 10: Pimeloyl-[acyl-carrier protein] methyl ester <=> Pimeloyl-[acyl-carrier protein]. Reaction R09725. No gene is listed for this step.

## Riboflavin biosynthesis, plants and bacteria, GTP => riboflavin/FMN/FAD (module M00125, partly present)
Step 1: GTP <=> 2,5-Diamino-6-(5-phospho-D-ribosylamino)pyrimidin-4(3H)-one. GTP + 4 H2O <=> Formate + 2,5-Diamino-6-(5-phospho-D-ribosylamino)pyrimidin-4(3H)-one + 2 Orthophosphate (R00425, EC 3.5.4.25). Catalysed by GTP cyclohydrolase II: ribA (AADH33_11600); 3,4-dihydroxy 2-butanone 4-phosphate synthase / GTP cyclohydrolase II: ribBA (AADH33_12390).
